A KEGG organism pathway
Organism: Curtobacterium sp. C1 (Prokaryotes > Bacteria > Actinomycetota > Curtobacterium)
Genes are placed on KEGG's reference pathway by orthology. The organism may not use every step.
Only part of this genome's gene assignments is listed here.

## Reactions
2-Phenylacetamide => Phenylacetic acid. 2-Phenylacetamide + H2O <=> Phenylacetic acid + Ammonia (R02540, EC 3.5.1.4). Catalysed by amidase: LQK89_03410, LQK89_04235.
L-Phenylalanine => 2-Phenylacetamide. L-Phenylalanine + Oxygen <=> 2-Phenylacetamide + CO2 (R00698, EC 1.11.1.21). Catalysed by catalase-peroxidase: katG (LQK89_07135).

Name of this pathway: Phenylalanine metabolism - Curtobacterium sp. C1
KEGG pathway curz00360
Class: Metabolism > Amino acid metabolism
